AGORA 1.03 Fusobacterium periodonticum 1_1_41FAA, a genome-scale metabolic model of Fusobacterium periodonticum 1_1_41FAA: subsystems with one or two reactions

Tropane, piperidine and pyridine alkaloid biosynthesis
- L-allysine -> Water + proton + 1-piperideine-6-carboxylate in the cytosol. 2-Aminoadipate 6-semialdehyde (EC 1.2.1.31, 1.4.1.18), no gene assigned.

Miscellaneous
- methanol + Nicotinamide adenine dinucleotide <-> formaldehyde + proton + Nicotinamide adenine dinucleotide - reduced in the cytosol. Alcohol Dehydrogenase (Methanol) (EC 1.1.1.244), no gene assigned.
- carbon dioxide + Water <-> proton + Bicarbonate in the cytosol. Carboxylic Acid Dissociation, no gene assigned.

Methane metabolism
- formaldehyde + Water + Nicotinamide adenine dinucleotide -> Formate + 2 proton + Nicotinamide adenine dinucleotide - reduced in the cytosol. aldehyde dehydrogenase (formaldehyde, NAD) (EC 1.2.1.46), no gene assigned.

beta-Alanine metabolism
- L-glutamate(1-) + 3-oxopropanoate -> 2-Oxoglutarate + beta-alanine in the cytosol. 3-Aminopropanoate:2-oxoglutarate aminotransferase, irreversible, no gene assigned.

Glutathione metabolism
- L-cysteinylglycine + Water -> L-cysteine + Glycine in the cytosol. Alanyl Aminopeptidase (Cys-Gly) (EC 3.4.11.1, 3.4.11.2, 3.4.11.23), encoded by 469621.3.peg.1007 or 469621.3.peg.181 or 469621.3.peg.362.

Nitrogen metabolism
- Carbamate + 2 proton <-> carbon dioxide + Ammonium in the cytosol. carbamate hydro-lyase, no gene assigned.

Fructose and mannose metabolism
- D-Fructose 1-phosphate <-> Dihydroxyacetone phosphate + D-Glyceraldehyde in the cytosol. D-Fructose 1-Phosphate D-Glyceraldehyde-3-Phosphate-Lyase (EC 4.1.2.13), no gene assigned.
- ATP + D-Fructose -> ADP + D-Fructose 6-phosphate + proton in the cytosol. Hexokinase (D-Fructose:ATP) (EC 2.7.1.1, 2.7.1.4), no gene assigned.

Sulfur metabolism
- 3 Oxidized ferredoxin + 3 Water + Hydrogen sulfide <-> 3 Reduced ferredoxin + 2 proton + Sulfite in the cytosol. Sulfite reductase (ferredoxin), encoded by 469621.3.peg.768.
- proton + Nicotinamide adenine dinucleotide phosphate - reduced + Oxidized thioredoxin <-> Nicotinamide adenine dinucleotide phosphate + Reduced thioredoxin in the cytosol. Thioredoxin reductase (EC 1.8.1.9), encoded by 469621.3.peg.374.

Urea cycle
- L-Glutamate 5-semialdehyde -> 1-Pyrroline-5-carboxylate + Water + proton in the cytosol. L-Glutamate 5-Semialdehyde Dehydratase (Spontaneous), no gene assigned.
- proton + Ornithine -> carbon dioxide + Putrescine in the cytosol. Ornithine Decarboxylase (EC 4.1.1.17), encoded by 469621.3.peg.1377.

tRNA Charging
- L-Glutamyl-tRNA(Glu) + proton + Nicotinamide adenine dinucleotide phosphate - reduced -> L-Glutamate 1-semialdehyde + Nicotinamide adenine dinucleotide phosphate + tRNA (Glu) in the cytosol. glutamyl-tRNA reductase (EC 1.2.1.70), encoded by 469621.3.peg.987.
- ATP + L-glutamate(1-) + tRNA (Glu) -> AMP + L-Glutamyl-tRNA(Glu) + Diphosphate in the cytosol. Glutamyl-tRNA synthetase (EC 6.1.1, 6.1.1.17, 6.1.1.24), encoded by 469621.3.peg.1283.

Tetrahydrobiopterin metabolism
- GTP + Water -> 7,8-dihydroneopterin 3-triphosphate(4-) + Formate + proton in the cytosol. GTP Cyclohydrolase I (EC 3.5.4.16), encoded by 469621.3.peg.2194.

Biosynthesis of siderophore group nonribosomal peptides
- Water + Isochorismate -> 2,3-Dihydro-2,3-dihydroxybenzoate + pyruvate in the cytosol. isochorismatase (EC 3.3.2.1), encoded by 469621.3.peg.988.
- Isochorismate -> pyruvate + Salicylic acid, o-Hydroxybenzoic acid in the cytosol. Isochorismate pyruvate-lyase (salicylate-forming), encoded by 469621.3.peg.1213.

Inositol phosphate metabolism
- myo-inositol + Nicotinamide adenine dinucleotide -> 2-Inosose + proton + Nicotinamide adenine dinucleotide - reduced in the cytosol. inositol 2 dehydrogenase (EC 1.1.1.18), encoded by 469621.3.peg.1889.

Chloroalkane and chloroalkene degradation
- acetaldehyde + carbon dioxide -> proton + 3-oxopropanoate in the cytosol. 3-oxopropanoate synthase, no gene assigned.

Naphthalene degradation
- 2-Methylnaphthalene + Fumarate -> Naphthyl-2-methyl-succinic acid in the cytosol. Spore photoproduct lyase (EC 4.1.99.-), encoded by 469621.3.peg.1213.

Unassigned
- proton + Oxaloacetate -> carbon dioxide + pyruvate in the cytosol. Oxaloacetate Decarboxylase (EC 1.1.1.38, 1.1.1.40, 4.1.1.3), encoded by 469621.3.peg.623.
- ATP + D-glycerate -> 3-Phospho-D-glycerate + ADP + proton in the cytosol. ATP:(R)-Glycerate 3-Phosphotransferase Ec:2.7.1.31, no gene assigned.

Oxidative phosphorylation
- Water + Diphosphate -> proton + 2 hydrogenphosphate in the cytosol. Inorganic Diphosphatase (EC 3.6.1.1), encoded by 469621.3.peg.2166.

Plant polysaccharide degradation
- Water + Raffinose -> D-Fructose + Melibiose in the cytosol. raffinose hydrolyzing enzyme (EC 3.2.1.26), encoded by 469621.3.peg.912 and 469621.3.peg.913.

Nucleotide sugar metabolism
- dTDP-glucose(2-) -> dTDP-4-dehydro-6-deoxy-alpha-D-glucose(2-) + Water in the cytosol. DTDPglucose 4, 6-Dehydratase (EC 4.2.1.46), encoded by 469621.3.peg.1879.

ROS detoxification
- Hydrogen peroxide + Reduced thioredoxin -> 2 Water + Oxidized thioredoxin in the cytosol. hydrogen peroxide reductase (thioredoxin) (EC 1.11.1.15, 1.11.1.16), encoded by 469621.3.peg.161 or 469621.3.peg.172.

Tyrosine metabolism
- 2-Oxoglutarate + L-tyrosine <-> 3-(4-hydroxyphenyl)pyruvate + L-glutamate(1-) in the cytosol. Tyrosine Transaminase (EC 2.6.1.1, 2.6.1.5, 2.6.1.57), encoded by 469621.3.peg.384.